One subsystem of Rectum.out.p_ctg.gfa.seq.fa.len.circular.fa.090 (ParkinsonLab/ChickenGIT_modeling), a genome-scale metabolic model of an organism or community that the file does not name: 4 reactions and 2 genes.

1. Ethanol:NADP+ oxidoreductase, EC 1.1.1.2
   NADP + Ethanol ⇌ H+ + Acetaldehyde + NADPH  (cytosol)
   Genes: Rectum_out_p_ctg_gfa_seq_fa_len_circular_478412_479641 or Rectum_out_p_ctg_gfa_seq_fa_len_circular_924891_926033

2. Glycerol:NADP+ oxidoreductase, EC 1.1.1.2
   NADP + Glycerol ⇌ H+ + NADPH + D-Glyceraldehyde  (cytosol)
   Genes: Rectum_out_p_ctg_gfa_seq_fa_len_circular_478412_479641 or Rectum_out_p_ctg_gfa_seq_fa_len_circular_924891_926033

3. indole-3-ethanol:NADP+ oxidoreductase, EC 1.1.1.2
   NADP + Tryptophol ⇌ H+ + NADPH + Indoleacetaldehyde  (cytosol)
   Genes: Rectum_out_p_ctg_gfa_seq_fa_len_circular_478412_479641 or Rectum_out_p_ctg_gfa_seq_fa_len_circular_924891_926033

4. 6-Hydroxyhexanoate:NADP+ oxidoreductase, EC 1.1.1.2
   NADP + 6-Hydroxyhexanoate ⇌ H+ + NADPH + 6-Oxohexanoate  (cytosol)
   Genes: Rectum_out_p_ctg_gfa_seq_fa_len_circular_478412_479641 or Rectum_out_p_ctg_gfa_seq_fa_len_circular_924891_926033

Genes: Rectum_out_p_ctg_gfa_seq_fa_len_circular_478412_479641, Rectum_out_p_ctg_gfa_seq_fa_len_circular_924891_926033

Subsystem: ethylene glycol biosynthesis (engineered)